One subsystem of 28131.7 (emmamglass/Bacterial_Pathogens_GENRE_Database), a genome-scale metabolic model of Prevotella intermedia: 3 reactions and 3 genes.
The model file names no subsystems; reactions are grouped by the subsystem or pathway that their identifiers have in BiGG, VMH, KEGG or MetaCyc, so a group may be only a fragment of its pathway.
The model names genes by KEGG entries, such as pit:PIN17_A0678. These are probably homologs, not this organism's own genes.

1. Glutamate Racemase, EC 5.1.1.3
   L-Glutamate <=> D-Glutamate  (cytosol)
   Genes: pit:PIN17_A0678

2. UDP-N-acetylmuramoyl-L-alanine:D-glutamate ligase(ADP-forming), EC 6.3.2.9
   UDP-N-acetylmuramoyl-L-alanine + ATP + D-Glutamate => UDP-N-acetylmuramoyl-L-alanyl-D-glutamate + ADP + Phosphate + H+  (cytosol)
   Genes: pit:PIN17_A0317

3. UDP-N-acetylmuramate:L-alanine ligase (ADP-forming), EC 6.3.2.8
   ATP + L-Alanine + UDP-MurNAc => UDP-N-acetylmuramoyl-L-alanine + ADP + Phosphate + H+  (cytosol)
   Genes: pit:PIN17_A0314

Subsystem: D-Glutamine and D-glutamate metabolism